pyruvate fermentation to acetoin III in an organism or community that the file does not name
Subsystem of filtered-Reactions.tbl (DriesClose/Validation-PaRMMoSaHN), a genome-scale metabolic model of an organism or community that the file does not name. It holds 4 reactions and 3 genes.

- H+ + Pyruvate + TPP => CO2 + 2-Hydroxyethyl-ThPP in the cytosol. pyruvate:thiamin diphosphate acetaldehydetransferase (decarboxylating) (EC 2.2.1.6, 4.1.3.18), encoded by BCPNCO_16165 or BCPNCO_18665 or BCPNCO_19235.
- TPP + Acetaldehyde <=> 2-Hydroxyethyl-ThPP in the cytosol. rxn00544 (EC 4.1.1.1), encoded by BCPNCO_19235.
- H+ + Pyruvate => CO2 + Acetaldehyde in the cytosol. pyruvate carboxy-lyase (acetaldehyde-forming) (EC 4.1.1.1), encoded by BCPNCO_19235.
- H+ + 4MOP => CO2 + 3-Methylbutanal in the cytosol. 4-Methyl-2-oxopentanoate decarboxylase (EC 4.1.1.1), encoded by BCPNCO_19235.